Nitrotoluene degradation in Streptococcus sp. A12
Subsystem of 1759399.3 (emmamglass/Bacterial_Pathogens_GENRE_Database), a genome-scale metabolic model of Streptococcus sp. A12. It holds 3 reactions and 1 gene.
The model file names no subsystems; reactions are grouped by the subsystem or pathway that their identifiers have in BiGG, VMH, KEGG or MetaCyc, so a group may be only a fragment of its pathway.
Identifiers like ccyn:CGC48_05255 are KEGG genes, often of other species, which seem to stand in for this genome's matching genes.

1. rxn07804, EC 1.-.-.-
   Trinitrotoluene + 2 NADPH + 2 H+ <=> 4-Hydroxylamino-2,6-dinitrotoluene + H2O + 2 NADP  (cytosol)
   Genes: ccyn:CGC48_05255

2. rxn07807, EC 1.-.-.-
   2 NADH + 2 H+ + Trinitrotoluene <=> H2O + 2 NAD + 4-Hydroxylamino-2,6-dinitrotoluene  (cytosol)
   Genes: ccyn:CGC48_05255

3. rxn07832, EC 1.-.-.-
   2 NADH + 2 H+ + Trinitrotoluene <=> 2-Hydroxylamino-4,6-dinitrotoluene + H2O + 2 NAD  (cytosol)
   Genes: ccyn:CGC48_05255